One subsystem of P. pastoris model iMT1026 v3 (ymorningrock/ferulic-acid-tolerance), a genome-scale metabolic model of Komagataella phaffii GS115: 55 reactions and 47 genes.

1. Alanyl-tRNA synthetase, EC 6.1.1.7
   ATP + L-Alanine + tRNA(Ala) -> Diphosphate + AMP + L-Alanyl-tRNA(Ala)  (mitochondria)

2. Cysteinyl-tRNA synthetase, EC 6.1.1.16
   ATP + L-Cysteine + tRNA(Cys) -> Diphosphate + AMP + L-Cysteinyl-tRNA(Cys)  (mitochondria)

3. glutamyl-tRNA(Gln) amidotransferase, EC 6.3.5.7
   H2O + L-Glutamine + ATP + L-Glutamyl-tRNA(Gln) -> H+ + Phosphate + L-Glutamate + ADP + L-Glutaminyl-tRNA(Gln)  (cytosol)
   Genes: PAS_chr2-1_0400

4. Glutamyl-tRNA synthetase, EC 6.1.1.17, 6.1.1.24
   L-Glutamate + ATP + tRNA (Glu) -> Diphosphate + AMP + L-Glutamyl-tRNA(Glu)  (cytosol)
   Genes: PAS_chr1-4_0598

5. glutamyl-tRNA(Gln) amidotransferase, EC 6.3.5.7
   H2O + ATP + L-Glutamine + L-Glutamyl-tRNA(Gln) -> H+ + Phosphate + ADP + L-Glutamate + L-Glutaminyl-tRNA(Gln)  (mitochondria)
   Genes: PAS_chr4_0705

6. glutamyl-tRNA synthetase, mitochondrial, EC 6.1.1.17, 6.1.1.24
   ATP + L-Glutamate + tRNA (Glu) -> Diphosphate + AMP + L-Glutamyl-tRNA(Glu)  (mitochondria)
   Genes: PAS_chr1-1_0241

7. Glutaminyl-tRNA synthetase, EC 6.1.1.18
   ATP + L-Glutamine + tRNA(Gln) -> Diphosphate + AMP + L-Glutaminyl-tRNA(Gln)  (mitochondria)

8. Glycyl-tRNA synthetase, EC 6.1.1.14
   ATP + Glycine + tRNA(Gly) -> Diphosphate + AMP + Glycyl-tRNA(Gly)  (mitochondria)
   Genes: PAS_chr3_0376

9. Prolyl-tRNA synthetase, EC 6.1.1.15
   ATP + L-Proline + tRNA(Pro) -> Diphosphate + AMP + L-Prolyl-tRNA(Pro)  (mitochondria)
   Genes: PAS_chr1-1_0391

10. Seryl-tRNA synthetase, EC 6.1.1.11
   ATP + L-Serine + tRNA(Ser) -> Diphosphate + AMP + L-Seryl-tRNA(Ser)  (mitochondria)
   Genes: PAS_chr1-4_0104

11. S-Adenosyl-L-methionine:tRNA guanine N2-methyltransferase, EC 2.1.1.32
   tRNA(Ala) + S-Adenosyl-L-methionine <-> S-Adenosyl-L-homocysteine + tRNA containing N2-methylguanine  (mitochondria)
   Genes: PAS_chr2-1_0090

12. S-Adenosyl-L-methionine:tRNA guanine N2-methyltransferase, EC 2.1.1.32
   S-Adenosyl-L-methionine + tRNA guanine <-> S-Adenosyl-L-homocysteine + tRNA containing N2-methylguanine  (mitochondria)
   Genes: PAS_chr2-1_0090

13. S-Adenosyl-L-methionine:tRNA guanine N2-methyltransferase, EC 2.1.1.32
   S-Adenosyl-L-methionine + tRNA guanine <-> S-Adenosyl-L-homocysteine + tRNA containing N2-methylguanine  (cytosol)
   Genes: PAS_chr2-1_0090

14. delta2-isopentenyl-diphosphate:tRNA isopentenyltransferase
   Dimethylallyl diphosphate + tRNA -> Diphosphate + tRNA containing 6-isopentenyladenosine  (cytosol)
   Genes: PAS_chr1-3_0185

15. tRNA-uridine uracilmutase, EC 5.4.99.12
   tRNA <-> tRNAP  (mitochondria)
   Genes: PAS_chr2-1_0777 or PAS_chr4_0178 or PAS_chr2-1_0090

16. tRNA-uridine uracilmutase, EC 5.4.99.12
   tRNA uridine <-> tRNA pseudouridine  (cytosol)
   Genes: PAS_chr1-4_0212 or PAS_chr1-3_0271 or PAS_chr2-1_0067 or PAS_chr2-2_0149 or PAS_chr3_1088

17. tRNA-uridine uracilmutase, EC 5.4.99.12
   tRNA uridine <-> tRNA pseudouridine  (mitochondria)
   Genes: PAS_chr2-1_0777 or PAS_chr4_0178

18. Asp-tRNA(Asn):L-glutamine amido-ligase (ADP-forming), EC 6.3.5.6
   H2O + L-Glutamine + ATP + L-Aspartyl-tRNA(Asn) -> Phosphate + L-Glutamate + ADP + L-Asparaginyl-tRNA(Asn)  (cytosol)
   Genes: PAS_chr2-1_0400

19. Asp-tRNA(Asn):L-glutamine amido-ligase (ADP-forming), EC 6.3.5.6
   H2O + ATP + L-Glutamine + L-Aspartyl-tRNA(Asn) -> Phosphate + ADP + L-Glutamate + L-Asparaginyl-tRNA(Asn)  (mitochondria)
   Genes: PAS_chr4_0705

20. L-serine:tRNASec ligase (AMP-forming), EC 6.1.1.11
   ATP + L-Serine + tRNA(Sec) -> Diphosphate + AMP + L-Seryl-tRNA(Sec)  (cytosol)
   Genes: PAS_chr1-4_0463

21. L-serine:tRNASec ligase (AMP-forming), EC 6.1.1.11
   ATP + L-Serine + tRNA(Sec) -> Diphosphate + AMP + L-Seryl-tRNA(Sec)  (mitochondria)
   Genes: PAS_chr1-4_0104

22. Alanyl-tRNA synthetase, EC 6.1.1.7
   ATP + L-Alanine + tRNA(Ala) -> Diphosphate + AMP + L-Alanyl-tRNA(Ala)  (cytosol)
   Genes: PAS_chr3_0462

23. Arginyl-tRNA synthetase, mitochondrial, EC 6.1.1.19
   ATP + L-Arginine + tRNA(Arg) -> Diphosphate + AMP + L-Arginyl-tRNA(Arg)  (mitochondria)
   Genes: PAS_chr3_0166

24. Asparaginyl-tRNA synthetase, EC 6.1.1.22
   ATP + L-Asparagine + tRNA(Asn) -> Diphosphate + AMP + L-Asparaginyl-tRNA(Asn)  (cytosol)
   Genes: PAS_chr1-1_0390

25. asparaginyl-tRNA synthetase, miotchondrial, EC 6.1.1.22
   ATP + L-Asparagine + tRNA(Asn) -> Diphosphate + AMP + L-Asparaginyl-tRNA(Asn)  (mitochondria)
   Genes: PAS_chr1-1_0392

26. Aspartyl-tRNA synthetase, EC 6.1.1.12, 6.1.1.23
   ATP + L-Aspartate + tRNA(Asp) -> Diphosphate + AMP + L-Aspartyl-tRNA(Asp)  (cytosol)
   Genes: PAS_chr1-4_0095

27. Aspartyl-tRNA synthetase, mitochondrial, EC 6.1.1.12, 6.1.1.23
   ATP + L-Aspartate + tRNA(Asp) -> Diphosphate + AMP + L-Aspartyl-tRNA(Asp)  (mitochondria)
   Genes: PAS_chr4_0101

28. Cysteinyl-tRNA synthetase, EC 6.1.1.16
   ATP + L-Cysteine + tRNA(Cys) -> Diphosphate + AMP + L-Cysteinyl-tRNA(Cys)  (cytosol)
   Genes: PAS_chr1-4_0514

29. Glutaminyl-tRNA synthetase, EC 6.1.1.18
   L-Glutamine + ATP + tRNA(Gln) -> Diphosphate + AMP + L-Glutaminyl-tRNA(Gln)  (cytosol)
   Genes: PAS_chr3_0285

30. Glycyl-tRNA synthetase, EC 6.1.1.14
   ATP + Glycine + tRNA(Gly) -> Diphosphate + AMP + Glycyl-tRNA(Gly)  (cytosol)
   Genes: PAS_chr3_0376

31. Histidyl-tRNA synthetase, EC 6.1.1.21
   ATP + L-Histidine + tRNA(His) -> Diphosphate + AMP + L-Histidyl-tRNA(His)  (cytosol)
   Genes: PAS_chr1-3_0244

32. histidyl-tRNA synthetase, mitochondrial, EC 6.1.1.21
   ATP + L-Histidine + tRNA(His) -> Diphosphate + AMP + L-Histidyl-tRNA(His)  (mitochondria)
   Genes: PAS_chr1-3_0244

33. Isoleucyl-tRNA synthetase, EC 6.1.1.5
   ATP + L-Isoleucine + tRNA(Ile) -> Diphosphate + AMP + L-Isoleucyl-tRNA(Ile)  (cytosol)
   Genes: PAS_chr4_0709

34. isoleucyl-tRNA synthetase, mitochondrial, EC 6.1.1.5
   ATP + L-Isoleucine + tRNA(Ile) -> Diphosphate + AMP + L-Isoleucyl-tRNA(Ile)  (mitochondria)
   Genes: PAS_chr2-1_0123

35. Leucyl-tRNA synthetase, EC 6.1.1.4
   ATP + L-Leucine + tRNA(Leu) -> Diphosphate + AMP + L-Leucyl-tRNA(Leu)  (cytosol)
   Genes: PAS_chr4_0393

36. leucyl-tRNA synthetase, mitochondrial, EC 6.1.1.4
   ATP + L-Leucine + tRNA(Leu) -> Diphosphate + AMP + L-Leucyl-tRNA(Leu)  (mitochondria)
   Genes: PAS_chr1-4_0534

37. Lysyl-tRNA synthetase, EC 6.1.1.6
   ATP + L-Lysine + tRNA(Lys) -> Diphosphate + AMP + L-Lysine-tRNA (Lys)  (cytosol)
   Genes: PAS_chr3_0949

38. Lysyl-tRNA synthetase, mitochondrial, EC 6.1.1.6
   ATP + L-Lysine + tRNA(Lys) -> Diphosphate + AMP + L-Lysine-tRNA (Lys)  (mitochondria)
   Genes: PAS_chr1-1_0047

39. Methionyl-tRNA synthetase, EC 6.1.1.10
   ATP + L-Methionine + tRNA(Met) -> Diphosphate + AMP + L-Methionyl-tRNA (Met)  (cytosol)
   Genes: PAS_chr2-1_0346

40. methionyl-tRNA synthetase, mitochondrial, EC 6.1.1.10
   ATP + L-Methionine + tRNA(Met) -> Diphosphate + AMP + L-Methionyl-tRNA (Met)  (mitochondria)
   Genes: PAS_chr2-1_0396

41. Methionyl-tRNA formyltransferase, mitochondrial, EC 2.1.2.9
   10-Formyltetrahydrofolate + L-Methionyl-tRNA (Met) -> H+ + Tetrahydrofolate + N-Formylmethionyl-tRNA  (mitochondria)
   Genes: PAS_chr1-1_0212

42. Phenylalanyl-tRNA synthetase, EC 6.1.1.20
   ATP + L-Phenylalanine + tRNA(Phe) -> Diphosphate + AMP + L-Phenylalanyl-tRNA(Phe)  (cytosol)
   Genes: PAS_chr3_0144 and PAS_chr4_0276

43. phenylalanyl-tRNA synthetase, mitochondrial, EC 6.1.1.20
   ATP + L-Phenylalanine + tRNA(Phe) -> Diphosphate + AMP + L-Phenylalanyl-tRNA(Phe)  (mitochondria)
   Genes: PAS_chr1-4_0558

44. Prolyl-tRNA synthetase, EC 6.1.1.15
   ATP + L-Proline + tRNA(Pro) -> Diphosphate + AMP + L-Prolyl-tRNA(Pro)  (cytosol)
   Genes: PAS_chr2-2_0209 or PAS_chr1-1_0391

45. Seryl-tRNA synthetase, EC 6.1.1.11
   ATP + L-Serine + tRNA(Ser) -> Diphosphate + AMP + L-Seryl-tRNA(Ser)  (cytosol)
   Genes: PAS_chr1-4_0104 or PAS_chr1-4_0463

46. Threonyl-tRNA synthetase, EC 6.1.1.3
   ATP + L-Threonine + tRNA(Thr) -> Diphosphate + AMP + L-Threonyl-tRNA(Thr)  (cytosol)
   Genes: PAS_chr2-2_0238

47. threonyl-tRNA synthetase, mitochondrial, EC 6.1.1.3
   ATP + L-Threonine + tRNA(Thr) -> Diphosphate + AMP + L-Threonyl-tRNA(Thr)  (mitochondria)
   Genes: PAS_chr2-1_0673

48. Tryptophanyl-tRNA synthetase, EC 6.1.1.2
   ATP + L-Tryptophan + tRNA(Trp) -> Diphosphate + AMP + L-Tryptophanyl-tRNA(Trp)  (cytosol)
   Genes: PAS_chr3_0165

49. Tryptophanyl-tRNA synthetase, mitochondrial, EC 6.1.1.2
   ATP + L-Tryptophan + tRNA(Trp) -> Diphosphate + AMP + L-Tryptophanyl-tRNA(Trp)  (mitochondria)
   Genes: PAS_chr2-2_0245

50. tyrosyl-tRNA synthetase, EC 6.1.1.1
   ATP + L-Tyrosine + tRNA(Tyr) -> Diphosphate + AMP + L-Tyrosyl-tRNA(Tyr)  (cytosol)
   Genes: PAS_chr4_0522

51. tyrosyl-tRNA synthetase, mitochondrial, EC 6.1.1.1
   ATP + L-Tyrosine + tRNA(Tyr) -> Diphosphate + AMP + L-Tyrosyl-tRNA(Tyr)  (mitochondria)
   Genes: PAS_chr3_1110

52. Valyl-tRNA synthetase, EC 6.1.1.9
   ATP + L-Valine + tRNA(Val) -> Diphosphate + AMP + L-Valyl-tRNA(Val)  (cytosol)
   Genes: PAS_chr3_0754

53. valyl-tRNA synthetase, mitochondrial, EC 6.1.1.9
   ATP + L-Valine + tRNA(Val) -> Diphosphate + AMP + L-Valyl-tRNA(Val)  (mitochondria)
   Genes: PAS_chr3_0754

54. L-Arginyl-tRNA:protein arginyltransferase, EC 2.3.2.8
   L-Arginyl-tRNA(Arg) + Protein -> tRNA(Arg) + L-Arginyl-protein  (cytosol)
   Genes: PAS_chr4_0401

55. Arginyl-tRNA synthetase, EC 6.1.1.19
   ATP + L-Arginine + tRNA(Arg) -> Diphosphate + AMP + L-Arginyl-tRNA(Arg)  (cytosol)
   Genes: PAS_chr3_0166

Genes: PAS_chr2-1_0400, PAS_chr4_0705, PAS_chr3_0376, PAS_chr1-1_0391, PAS_chr1-4_0104, PAS_chr2-1_0090, PAS_chr1-3_0185, PAS_chr2-1_0777, PAS_chr4_0178, PAS_chr1-4_0212, PAS_chr1-3_0271, PAS_chr2-1_0067, PAS_chr2-2_0149, PAS_chr3_1088, PAS_chr4_0401, PAS_chr1-4_0463, PAS_chr3_0462, PAS_chr3_0166, PAS_chr1-1_0390, PAS_chr1-1_0392, PAS_chr1-4_0095, PAS_chr4_0101, PAS_chr1-4_0514, PAS_chr1-1_0212, PAS_chr3_0285, PAS_chr1-4_0598, PAS_chr1-1_0241, PAS_chr1-3_0244, PAS_chr4_0709, PAS_chr2-1_0123, PAS_chr4_0393, PAS_chr1-4_0534, PAS_chr3_0949, PAS_chr1-1_0047, PAS_chr2-1_0346, PAS_chr2-1_0396, PAS_chr3_0144, PAS_chr4_0276, PAS_chr1-4_0558, PAS_chr2-2_0209, PAS_chr2-2_0238, PAS_chr2-1_0673, PAS_chr3_0165, PAS_chr2-2_0245, PAS_chr4_0522, PAS_chr3_1110, PAS_chr3_0754

Subsystem: tRNA charging